C5-Branched dibasic acid metabolism in Prevotella nigrescens
Subsystem of 28133.90 (emmamglass/Bacterial_Pathogens_GENRE_Database), a genome-scale metabolic model of Prevotella nigrescens. It holds 3 reactions and 5 genes.
The model file names no subsystems; reactions are grouped by the subsystem or pathway that their identifiers have in BiGG, VMH, KEGG or MetaCyc, so a group may be only a fragment of its pathway.
Identifiers like pit:PIN17_0467 are KEGG genes, often of other species, which seem to stand in for this genome's matching genes.

1. L-threo-3-Methylaspartate ammonia-lyase, EC 4.3.1.2
   L-threo-3-Methylaspartate -> Mesaconate + NH3  (cytosol)
   Genes: pit:PIN17_0467

2. L-threo-3-Methylaspartate carboxy-aminomethylmutase, EC 5.4.99.1
   L-threo-3-Methylaspartate <-> L-Glutamate  (cytosol)
   Genes: pit:PIN17_0466 or pit:PIN17_0464

3. Itaconate--CoA ligase (ADP-forming), EC 6.2.1.5
   Itaconate + ATP + CoA <-> Itaconyl-CoA + ADP + Phosphate  (cytosol)
   Genes: pit:PIN17_A0725 or pit:PIN17_A0726

Genes: pit:PIN17_0467, pit:PIN17_0466, pit:PIN17_0464, pit:PIN17_A0725, pit:PIN17_A0726